One subsystem of NT5007 (franciscozorrilla/melanie_screen_GEMs), a genome-scale metabolic model of an organism or community that the file does not name: 3 reactions and 1 gene.
The model file names no subsystems; reactions are grouped by the subsystem or pathway that their identifiers have in BiGG, VMH, KEGG or MetaCyc, so a group may be only a fragment of its pathway.

reaction | equation | compartment | EC | gene rule | PMID
Butyrate kinase | ATP + Butyrate (n-C4:0) => ADP + Butanoyl phosphate | cytosol | 2.7.2.7 | - | -
Phosphate butyryltransferase | Butanoyl-CoA + Phosphate <=> CoA + Butanoyl phosphate | cytosol | 2.3.1.19 | NZ_WBOA01000001_1_259 | -
HCO3 equilibration reaction | CO2 + H2O <=> H+ + Bicarbonate | cytosol | 4.2.1.1 | none (spontaneous) | -

Subsystem: Butanoate metabolism